AGORA2 Streptococcus agalactiae GB00279: Glutamate metabolism
Organism: Streptococcus agalactiae GB00279
5 reactions and 5 genes.

1. L-Alanine Transaminase (ALATA_L), EC 2.6.1.2
   2-Oxoglutarate + L-alanine <-> L-glutamate + Pyruvate  (cytosol)
   Genes: 1154914.3.420.peg
   Rhea 19456; KEGG R00258; MetaNetX MNXR95698

2. ATP:L-glutamate 1-phosphotransferase (G1PT)
   ATP + L-glutamate + proton <-> ADP + L-Glutamyl 1-phosphate  (cytosol)
   Genes: SAG0323_RS118930 or WP_001096756.1

3. Glutamine Synthetase (GLNS), EC 6.3.1.2
   ATP + L-glutamate + Ammonium -> ADP + L-glutamine + proton + hydrogenphosphate  (cytosol)
   Genes: 1154914.3.522_18.peg
   Rhea 16172; KEGG R00253; MetaNetX MNXR100024

4. glutamate racemase (GLUR), EC 5.1.1.3
   D-Glutamate <-> L-glutamate  (cytosol)
   Genes: 1154914.3.244.peg
   MetaNetX MNXR31606

5. 1-pyrroline-5-carboxylate dehydrogenase (P5CD), EC 1.5.1.12
   1-Pyrroline-5-carboxylate + 2 Water + Nicotinamide adenine dinucleotide -> L-glutamate + proton + Nicotinamide adenine dinucleotide - reduced  (cytosol)
   MetaNetX MNXR69619